One subsystem of E. coli iJR904 (bioasp/meneco-pp), a genome-scale metabolic model of an organism or community that the file does not name: 8 reactions.
The model file names no subsystems; reactions are grouped by the subsystem or pathway that their identifiers have in BiGG, VMH, KEGG or MetaCyc, so a group may be only a fragment of its pathway.

1. Acetolactate synthase, EC 2.2.1.6
   H+ + 2 Pyruvate => CO2 + (S)-2-Acetolactate  (cytosol)

2. Dihydroxy-acid dehydratase (2,3-dihydroxy-3-methylbutanoate), EC 4.2.1.9
   (R)-2,3-Dihydroxy-3-methylbutanoate => H2O + 3-Methyl-2-oxobutanoate  (cytosol)

3. Valine transaminase, EC 2.6.1.42, 2.6.1.6
   2-Oxoglutarate + val-L <=> glu-L + 3-Methyl-2-oxobutanoate  (cytosol)

4. 3-isopropylmalate dehydratase, EC 4.2.1.33
   3-Carboxy-2-hydroxy-4-methylpentanoate <=> 2-Isopropylmaleate + H2O  (cytosol)

5. 2-isopropylmalate hydratase, EC 4.2.1.33
   2-Isopropylmaleate + H2O <=> 3-Carboxy-3-hydroxy-4-methylpentanoate  (cytosol)

6. 2-Oxo-4-methyl-3-carboxypentanoate decarboxylation, EC 1.1.1.85
   3-Carboxy-4-methyl-2-oxopentanoate + H+ => CO2 + 4-Methyl-2-oxopentanoate  (cytosol)

7. L-threonine deaminase, EC 4.3.1.19
   thr-L => Ammonium + 2-Oxobutanoate  (cytosol)

8. 2-aceto-2-hydroxybutanoate synthase, EC 2.2.1.6
   2-Oxobutanoate + H+ + Pyruvate => CO2 + (S)-2-Aceto-2-hydroxybutanoate  (cytosol)

Subsystem: Valine, leucine, and isoleucine metabolism